FATTY ACID METABOLISM in an organism or community that the file does not name (part 5 of 7)
Subsystem of reduced_model_CF_WT_P2_Bio143 (LewisLabUCSD/iCHO3K), a genome-scale metabolic model of an organism or community that the file does not name. It holds 1343 reactions and 131 genes.

reaction | equation | compartment | EC | gene rule | PMID
RE3236C: RE3236 | H+ + NADPH + trans,cis-2,15-tetracosadienoyl-coa <-> NADP+ + nervonyl coenzyme a | cytosol | - | - | -
HMR_2332: Very-Long-Chain 3-Oxoacyl Coenzyme A Synthase | H+ + nervonyl coenzyme a + malonyl coa c24h33n7o19p3s -> co2 + CoA + 3-oxo-hexacosenoyl coenzyme a | cytosol | - | Elovl5 or Elovl1 or Elovl4 or Elovl3 or Elovl7 or LOC100763438 or Elovl2 | -
HMR_2334: Very-Long-Chain 3-Oxoacyl Coenzyme A Reductase | H+ + NADPH + 3-oxo-hexacosenoyl coenzyme a -> NADP+ + 3(s)-hydroxy-hexacosenoyl coenzyme a | cytosol | - | Hsd17b12 | -
HMR_2336: Very-Long-Chain (3R)-3-Hydroxyacyl Coenzyme A Dehydratase | 3(s)-hydroxy-hexacosenoyl coenzyme a -> h2o + trans,cis-2,17-hexacosadienoyl coenzyme a | cytosol | - | Hacd3 or Higd2a or Hacd1 or Hacd4 or Hacd2 | -
HMR_2338: Very-Long-Chain Enoyl Coenzyme A Reductase | H+ + NADPH + trans,cis-2,17-hexacosadienoyl coenzyme a -> NADP+ + 17z-hexacosenoyl coenzyme a | cytosol | - | Tecr or Tecrl | -
HMR_0345: Long-Chain-Fatty-Acid Coenzyme A Ligase | atp c10h12n5o13p3 + CoA + 17z-hexacosenoic acid <-> amp c10h12n5o7p + diphosphate + 17z-hexacosenoyl coenzyme a | cytosol | - | Acsl4 or Acsbg1 or Acsl3 or Acsbg2 or Slc27a2 or Acsl1 or Acsl6 or Acsl5 | -
HMR_0346: Palmitoyl Coenzyme A Hydrolase | h2o + 17z-hexacosenoyl coenzyme a -> H+ + CoA + 17z-hexacosenoic acid | cytosol | - | LOC100753222 or LOC100753824 or Acot7 or Baat or LOC100756541 or Them5 or Them4 or LOC100772859 or LOC100773433 or LOC118238884 | -
RE3237C: acyl-coenzyme A thioesterase (n-C24:1CoA) | h2o + nervonyl coenzyme a -> H+ + CoA + nervonic acid | cytosol | - | Acot7 or Acot11 or Acot13 or LOC100773433 | -
FACOAL241: fatty-acid--CoA ligase | atp c10h12n5o13p3 + CoA + nervonic acid -> amp c10h12n5o7p + diphosphate + nervonyl coenzyme a | cytosol | - | Slc27a1 or Slc27a2 or Slc27a3 or Slc27a4 or Slc27a5 or Slc27a6 | -
RE3239C: acyl-coenzyme A thioesterase (n-C22:1CoA) | h2o + Docosenoyl-CoA <-> H+ + CoA + 13z)-13-docosenoic acid | cytosol | - | Acot7 or Acot11 or Acot13 or LOC100773433 | -
HMR_0319: fatty-acid--CoA ligase (n-C22:1) | atp c10h12n5o13p3 + CoA + 13z)-13-docosenoic acid -> amp c10h12n5o7p + diphosphate + Docosenoyl-CoA | cytosol | - | Acsl4 or Acsbg1 or Acsl3 or Acsbg2 or Slc27a2 or Acsl1 or Acsl6 or Acsl5 | -
RE3238C: RE3238 | h2o + 11-cis-eicosenoyl-coa <-> H+ + CoA + 11-cis-eicosenoate | cytosol | - | - | -
HMR_2287: Stearoyl Coenzyme A 9-Desaturase | H+ + o2 + NADPH + palmitoyl-coa (n-c16:0coa) -> 2 h2o + NADP+ + 7z-hexadecenoyl coenzyme a | cytosol | - | LOC100750890 or Scd5 | -
HMR_0233: Long-Chain-Fatty-Acid Coenzyme A Ligase | atp c10h12n5o13p3 + CoA + 7z-hexadecenoic acid <-> amp c10h12n5o7p + diphosphate + 7z-hexadecenoyl coenzyme a | cytosol | - | Acsl4 or Acsbg1 or Acsl3 or Acsbg2 or Slc27a2 or Acsl1 or Acsl6 or Acsl5 | -
HMR_0234: Palmitoyl Coenzyme A Hydrolase | h2o + 7z-hexadecenoyl coenzyme a -> H+ + CoA + 7z-hexadecenoic acid | cytosol | - | LOC100753222 or LOC100753824 or Acot7 or Baat or LOC100756541 or Them5 or Them4 or LOC100772859 or LOC100773433 or LOC118238884 | -
HMR_0197: acyl-CoA thioesterase (C14:0) | h2o + tetradecanoyl-coa (n-c14:0coa) -> H+ + CoA + tetradecanoate (n-c14:0) | cytosol | - | Acot7 or Acot11 or Acot13 or LOC100773433 | -
FACOAL140i: fatty-acid--CoA ligase (tetradecanoate) | atp c10h12n5o13p3 + CoA + tetradecanoate (n-c14:0) -> amp c10h12n5o7p + diphosphate + tetradecanoyl-coa (n-c14:0coa) | cytosol | - | Acsl3 | -
HMR_2281: Stearoyl Coenzyme A 9-Desaturase | H+ + o2 + NADPH + tetradecanoyl-coa (n-c14:0coa) -> 2 h2o + NADP+ + 9e-tetradecenoyl coenzyme a | cytosol | - | LOC100750890 or Scd5 | -
HMR_0200: Long-Chain-Fatty-Acid Coenzyme A Ligase | atp c10h12n5o13p3 + CoA + 9e-tetradecenoic acid (n-c14:1) <-> amp c10h12n5o7p + diphosphate + 9e-tetradecenoyl coenzyme a | cytosol | - | Acsl4 or Acsbg1 or Acsl3 or Acsbg2 or Slc27a2 or Acsl1 or Acsl6 or Acsl5 | -
HMR_0201: Palmitoyl Coenzyme A Hydrolase | h2o + 9e-tetradecenoyl coenzyme a -> H+ + CoA + 9e-tetradecenoic acid (n-c14:1) | cytosol | - | LOC100753222 or LOC100753824 or Acot7 or Baat or LOC100756541 or Them5 or Them4 or LOC100772859 or LOC100773433 or LOC118238884 | -
HMR_2282: Stearoyl Coenzyme A 9-Desaturase | H+ + o2 + NADPH + tetradecanoyl-coa (n-c14:0coa) -> 2 h2o + NADP+ + cis-7-tetradecenoyl-CoA | cytosol | - | LOC100750890 or Scd5 | -
HMR_0204: Long-Chain-Fatty-Acid Coenzyme A Ligase | atp c10h12n5o13p3 + CoA + 7z-tetradecenoic acid <-> amp c10h12n5o7p + diphosphate + cis-7-tetradecenoyl-CoA | cytosol | - | Acsl4 or Acsbg1 or Acsl3 or Acsbg2 or Slc27a2 or Acsl1 or Acsl6 or Acsl5 | -
HMR_0206: Palmitoyl Coenzyme A Hydrolase | h2o + cis-7-tetradecenoyl-CoA -> H+ + CoA + 7z-tetradecenoic acid | cytosol | - | LOC100763447 or LOC100753824 or Acot7 or Baat or LOC100756541 or Them5 or Them4 or LOC100772859 or LOC100773433 or LOC118238884 | -
HMR_2284: Stearoyl Coenzyme A 9-Desaturase | H+ + o2 + NADPH + tetradecanoyl-coa (n-c14:0coa) -> 2 h2o + NADP+ + (5Z)-tetradecenoyl-CoA(4-) | cytosol | - | LOC100750890 or Scd5 | -
HMR_0209: Long-Chain-Fatty-Acid Coenzyme A Ligase | atp c10h12n5o13p3 + CoA + 5z-tetradecenoic acid <-> amp c10h12n5o7p + diphosphate + (5Z)-tetradecenoyl-CoA(4-) | cytosol | - | Acsl4 or Acsbg1 or Acsl3 or Acsbg2 or Slc27a2 or Acsl1 or Acsl6 or Acsl5 | -
HMR_0210: Palmitoyl Coenzyme A Hydrolase | h2o + (5Z)-tetradecenoyl-CoA(4-) -> H+ + CoA + 5z-tetradecenoic acid | cytosol | - | LOC100753222 or LOC100753824 or Acot7 or Baat or LOC100756541 or Them5 or Them4 or LOC100772859 or LOC100773433 or LOC118238884 | -
HMR_0189: acyl-CoA thioesterase (C12:0) | h2o + dodecanoyl-coa (n-c12:0coa) -> H+ + CoA + dodecanoate (n-c12:0) | cytosol | - | Acot7 or Acot11 or Acot13 or LOC100773433 | -
FAS140ACP: fatty-acid biosynthesis (n-C14:0ACP) | 3 H+ + 2 NADPH + dodecanoyl-acp (n-c12:0acp) + malonyl coa c24h33n7o19p3s -> h2o + co2 + 2 NADP+ + CoA + myristoyl-acp (n-c14:0acp) | cytosol | - | Fasn | -
FA140ACPH: fatty-acyl-ACP hydrolase | h2o + myristoyl-acp (n-c14:0acp) -> H+ + tetradecanoate (n-c14:0) + acyl carrier protein | cytosol | - | Fasn or Olah | -
FAS160ACP: fatty-acid biosynthesis (n-C16:0ACP) | 3 H+ + 2 NADPH + myristoyl-acp (n-c14:0acp) + malonyl coa c24h33n7o19p3s -> h2o + co2 + 2 NADP+ + CoA + palmitoyl-acp (n-c16:0acp) | cytosol | - | Fasn | -
FA160ACPH: fatty-acyl-ACP hydrolase | h2o + palmitoyl-acp (n-c16:0acp) -> H+ + hexadecanoate (n-c16:0) + acyl carrier protein | cytosol | - | Fasn or Olah | -
FAS180ACP: fatty-acid biosynthesis (n-C18:0ACP) | 3 H+ + 2 NADPH + palmitoyl-acp (n-c16:0acp) + malonyl coa c24h33n7o19p3s -> h2o + co2 + 2 NADP+ + CoA + octadecanoyl-acp (n-c18:0acp) | cytosol | - | Fasn | -
r0773: Hexadecanoyl-[Acyl-Carrier Protein:Malonyl Coenzyme A C-Acyltransferase (Decarboxylating, Oxoacyl- And Enoyl-Reducing And Thioester-Hydrolysing) Fatty Acid Biosynthesis | NADP+ + palmitoyl-acp (n-c16:0acp) -> H+ + NADPH + trans-hexadec-2-enoyl-[acyl-carrier protein] | cytosol | - | Fasn | -
r0771: Tetradecanoyl-[Acyl-Carrier Protein]:Malonyl Coenzyme A C-Acyltransferase (Decarboxylating, Oxoacyl- And Enoyl-Reducing And Thioester-Hydrolysing) Fatty Acid Biosynthesis | NADP+ + myristoyl-acp (n-c14:0acp) -> H+ + NADPH + trans-tetradec-2-enoyl-[acyl-carrier protein] | cytosol | - | Fasn | -
r0712: Dodecanoyl-[Acyl-Carrier Protein]: Malonyl Coenzyme A C-Acyltransferase (Decarboxylating, Oxoacyl- And Enoyl-Reducing And Thioester-Hydrolysing) Fatty Acid Biosynthesis | NADP+ + dodecanoyl-acp (n-c12:0acp) -> H+ + NADPH + trans-dodec-2-enoyl-[acyl-carrier protein] | cytosol | - | Fasn | -
r0767: Decanoyl-[Acyl-Carrier Protein]:Malonyl Coenzyme A C-Acyltransferase (Decarboxylating, Oxoacyl- And Enoyl-Reducing And Thioester-Hydrolysing) Fatty Acid Biosynthesis | NADP+ + decanoyl-acp -> H+ + NADPH + trans-dec-2-enoyl-[acyl-carrier protein] | cytosol | - | Fasn | -
3OAS60: 3-oxoacyl-[acyl-carrier-protein] synthase (n-C6:0) | H+ + malonyl-[acyl-carrier protein] + butyryl-acp (n-c4:0acp) -> co2 + acyl carrier protein + 3-oxohexanoyl-[acyl-carrier protein] | cytosol | 2.3.1.86 | Fasn | -
3OAR60: 3-oxoacyl-[acyl-carrier-protein] reductase (n-C6:0) | H+ + NADPH + 3-oxohexanoyl-[acyl-carrier protein] -> NADP+ + (r)-3-hydroxyhexanoyl-[acyl-carrier protein] | cytosol | 1.1.1.100, 2.3.1.-, 2.3.1.85 | Fasn | -
3HAD60: (3R)-3-Hydroxybutanoyl-[Acyl-Carrier-Protein] Hydro-Lyase Fatty Acid Biosynthesis | (r)-3-hydroxyhexanoyl-[acyl-carrier protein] -> h2o + trans-hex-2-enoyl-[acyl-carrier protein] | cytosol | 2.3.1.-, 2.3.1.85, 2.3.1.86 | Fasn | -
EAR60y: enoyl-[acyl-carrier-protein] reductase (NADPH) (n-C6:0) | H+ + NADPH + trans-hex-2-enoyl-[acyl-carrier protein] -> NADP+ + hexanoyl-acp (n-c6:0acp) | cytosol | 2.3.1.86 | Fasn | -
3OAS80: 3-oxoacyl-[acyl-carrier-protein] synthase (n-C8:0) | H+ + malonyl-[acyl-carrier protein] + hexanoyl-acp (n-c6:0acp) -> co2 + acyl carrier protein + 3-oxooctanoyl-[acyl-carrier protein] | cytosol | 2.3.1.86 | Fasn | -
3OAR80: 3-oxoacyl-[acyl-carrier-protein] reductase (n-C8:0) | H+ + NADPH + 3-oxooctanoyl-[acyl-carrier protein] -> NADP+ + (r)-3-hydroxyoctanoyl-[acyl-carrier protein] | cytosol | 1.1.1.100, 2.3.1.-, 2.3.1.85 | Fasn | -
3HAD80: 3-hydroxyacyl-[acyl-carrier-protein] dehydratase (n-C8:0) | (r)-3-hydroxyoctanoyl-[acyl-carrier protein] -> h2o + trans-Oct-2-enoyl-[acyl-carrier protein] | cytosol | 2.3.1.-, 2.3.1.85, 2.3.1.86 | Fasn | -
EAR80y: enoyl-[acyl-carrier-protein] reductase (NADPH) (n-C8:0) | H+ + NADPH + trans-Oct-2-enoyl-[acyl-carrier protein] -> NADP+ + octanoyl-acp | cytosol | 2.3.1.86 | Fasn | -
r0765: Octanoyl-[Acyl-Carrier Protein]:Malonyl Coenzyme A C-Acyltransferase (Decarboxylating, Oxoacyl- And Enoyl-Reducing And Thioester-Hydrolysing) Fatty Acid Biosynthesis | NADP+ + octanoyl-acp -> H+ + NADPH + trans-Oct-2-enoyl-[acyl-carrier protein] | cytosol | - | Fasn | -
r0763: Hexanoyl-[Acyl-Carrier Protein]:Oxoacyl- And Enoyl-Reducing And Thioester-Hydrolysing) Fatty Acid Biosynthesis | NADP+ + hexanoyl-acp (n-c6:0acp) -> H+ + NADPH + trans-hex-2-enoyl-[acyl-carrier protein] | cytosol | - | Fasn | -
HMR_2232: Fatty-Acid Synthase | H+ + malonyl-[acyl-carrier protein] + pentanoyl-acp -> co2 + acyl carrier protein + 3-oxoheptanoyl-acp | cytosol | - | Fasn | -
HMR_2233: Fatty-Acid Synthase | H+ + NADPH + 3-oxoheptanoyl-acp -> NADP+ + 3-hydroxyheptanoyl-acp | cytosol | - | Fasn | -
HMR_2234: Fatty-Acid Synthase | 3-hydroxyheptanoyl-acp -> h2o + (2e)-heptenoyl-acp | cytosol | - | Fasn | -
HMR_2235: Fatty-Acid Synthase | H+ + NADPH + (2e)-heptenoyl-acp -> NADP+ + heptanoyl-acp | cytosol | - | Fasn | -
HMR_2236: Fatty-Acid Synthase | H+ + malonyl-[acyl-carrier protein] + heptanoyl-acp -> co2 + acyl carrier protein + 3-oxononanoyl-acp | cytosol | - | Fasn | -
HMR_2237: Fatty-Acid Synthase | H+ + NADPH + 3-oxononanoyl-acp -> NADP+ + 3-hydroxynonanoyl-acp | cytosol | - | Fasn | -
HMR_2238: Fatty-Acid Synthase | 3-hydroxynonanoyl-acp -> h2o + (2e)-nonenoyl-acp | cytosol | - | Fasn | -
HMR_2239: Fatty-Acid Synthase | H+ + NADPH + (2e)-nonenoyl-acp -> NADP+ + nonanoyl-acp | cytosol | - | Fasn | -
HMR_2240: Fatty-Acid Synthase | H+ + malonyl-[acyl-carrier protein] + nonanoyl-acp -> co2 + acyl carrier protein + 3-oxoundecanoyl-acp | cytosol | - | Fasn | -
HMR_2241: Fatty-Acid Synthase | H+ + NADPH + 3-oxoundecanoyl-acp -> NADP+ + 3-hydroxyundecanoyl-acp | cytosol | - | Fasn | -
HMR_2242: Fatty-Acid Synthase | 3-hydroxyundecanoyl-acp -> h2o + (2e)-undecenoyl-acp | cytosol | - | Fasn | -
HMR_2243: Fatty-Acid Synthase | H+ + NADPH + (2e)-undecenoyl-acp -> NADP+ + undecanoyl-acp | cytosol | - | Fasn | -
HMR_2244: Fatty-Acid Synthase | H+ + malonyl-[acyl-carrier protein] + undecanoyl-acp -> co2 + acyl carrier protein + 3-oxotridecanoyl-acp | cytosol | - | Fasn | -
HMR_2245: Fatty-Acid Synthase | H+ + NADPH + 3-oxotridecanoyl-acp -> NADP+ + 3-hydroxytridecanoyl-acp | cytosol | - | Fasn | -
HMR_2246: Fatty-Acid Synthase | 3-hydroxytridecanoyl-acp -> h2o + (2e)-tridecenoyl-acp | cytosol | - | Fasn | -
HMR_2247: Fatty-Acid Synthase | H+ + NADPH + (2e)-tridecenoyl-acp -> NADP+ + tridecanoyl-acp | cytosol | - | Fasn | -
HMR_2248: Oleoyl-[Acyl-Carrier-Protein] Hydrolase | h2o + tridecanoyl-acp -> tridecanoic acid + acyl carrier protein | cytosol | - | Olah or Fasn | -
HMR_2249: Fatty-Acid Synthase | H+ + malonyl-[acyl-carrier protein] + tridecanoyl-acp -> co2 + acyl carrier protein + 3-oxopentadecanoyl-acp | cytosol | - | Fasn | -
HMR_2250: Fatty-Acid Synthase | H+ + NADPH + 3-oxopentadecanoyl-acp -> NADP+ + 3-hydroxypentadecanoyl-acp | cytosol | - | Fasn | -
HMR_2251: Fatty-Acid Synthase | 3-hydroxypentadecanoyl-acp -> h2o + (2e)-pentadecenoyl-acp | cytosol | - | Fasn | -
HMR_2252: Fatty-Acid Synthase | H+ + NADPH + (2e)-pentadecenoyl-acp -> NADP+ + pentadecanoyl-acp | cytosol | - | Fasn | -
HMR_2253: Oleoyl-[Acyl-Carrier-Protein] Hydrolase | h2o + pentadecanoyl-acp -> pentadecanoate c150 c15h29o2 + acyl carrier protein | cytosol | - | Olah or Fasn | -
FACOAL150: fatty-acid--CoA ligase | atp c10h12n5o13p3 + CoA + pentadecanoate c150 c15h29o2 -> amp c10h12n5o7p + diphosphate + pentadecanoyl coenzyme a | cytosol | - | Acsl3 | -
HMR_0214: Palmitoyl Coenzyme A Hydrolase | h2o + pentadecanoyl coenzyme a -> H+ + CoA + pentadecanoate c150 c15h29o2 | cytosol | - | LOC100753222 or LOC100753824 or Acot7 or Baat or LOC100756541 or Them5 or Them4 or LOC100772859 or LOC100773433 or LOC118238884 | -
HMR_2254: Fatty-Acid Synthase | H+ + malonyl-[acyl-carrier protein] + pentadecanoyl-acp -> co2 + acyl carrier protein + 3-oxoheptadecanoyl-acp | cytosol | - | Fasn | -
HMR_2255: Fatty-Acid Synthase | H+ + NADPH + 3-oxoheptadecanoyl-acp -> NADP+ + 3-hydroxyheptadecanoyl-acp | cytosol | - | Fasn | -
HMR_2256: Fatty-Acid Synthase | 3-hydroxyheptadecanoyl-acp -> h2o + (2e)-heptadecenoyl-acp | cytosol | - | Fasn | -
HMR_2257: Fatty-Acid Synthase | H+ + NADPH + (2e)-heptadecenoyl-acp -> NADP+ + heptadecanoyl-acp | cytosol | - | Fasn | -
HMR_2258: Oleoyl-[Acyl-Carrier-Protein] Hydrolase | h2o + heptadecanoyl-acp -> heptadecanoate c170 c17h33o2 + acyl carrier protein | cytosol | - | Olah or Fasn | -
FACOAL170: fatty-acid--CoA ligase | atp c10h12n5o13p3 + CoA + heptadecanoate c170 c17h33o2 -> amp c10h12n5o7p + diphosphate + heptadecanoyl coa | cytosol | - | Acsl1 or Acsl3 or Acsbg1 or Acsl4 or Acsl6 or LOC100772169 or Acsbg2 or Acsl5 or LOC100773414 or Slc27a3 | -
HMR_0238: Palmitoyl Coenzyme A Hydrolase | h2o + heptadecanoyl coa -> H+ + CoA + heptadecanoate c170 c17h33o2 | cytosol | - | LOC100753222 or LOC100753824 or Acot7 or Baat or LOC100756541 or Them5 or Them4 or LOC100772859 or LOC100773433 or LOC118238884 | -
HMR_2259: Very-Long-Chain 3-Oxoacyl Coenzyme A Synthase | H+ + malonyl coa c24h33n7o19p3s + heptadecanoyl coa -> co2 + CoA + 3-oxononadecanoyl coenzyme a | cytosol | - | Elovl5 or Elovl1 or Elovl4 or Elovl3 or Elovl7 or LOC100763438 or Elovl2 | -
HMR_2260: Very-Long-Chain 3-Oxoacyl Coenzyme A Reductase | H+ + NADPH + 3-oxononadecanoyl coenzyme a -> NADP+ + 3-hydroxynonadecanoyl coenzyme a | cytosol | - | Hsd17b12 | -
HMR_2261: Very-Long-Chain (3R)-3-Hydroxyacyl Coenzyme A Dehydratase | 3-hydroxynonadecanoyl coenzyme a -> h2o + (2e)-nonadecenoyl coenzyme a | cytosol | - | Hacd3 or Higd2a or Hacd1 or Hacd4 or Hacd2 | -
HMR_2262: Very-Long-Chain Enoyl Coenzyme A Reductase | H+ + NADPH + (2e)-nonadecenoyl coenzyme a -> NADP+ + nonadecanoyl coenzyme a | cytosol | - | Tecr or Tecrl | -
HMR_2229: Fatty-Acid Synthase | H+ + NADPH + 3-oxopentanoyl-acp -> NADP+ + 3-hydroxypentanoyl-acp | cytosol | - | Fasn | -
HMR_2230: Fatty-Acid Synthase | 3-hydroxypentanoyl-acp -> h2o + (2e)-pentenoyl-acp | cytosol | - | Fasn | -
HMR_2231: Fatty-Acid Synthase | H+ + NADPH + (2e)-pentenoyl-acp -> NADP+ + pentanoyl-acp | cytosol | - | Fasn | -
3OAR40: 3-oxoacyl-[acyl-carrier-protein] reductase (n-C4:0) | H+ + NADPH + acetoacetyl-acp -> NADP+ + (r)-3-hydroxybutanoyl-[acyl-carrier protein] | cytosol | 1.1.1.100 | Fasn | -
3HAD40: (3R)-3-Hydroxybutanoyl-[Acyl-Carrier-Protein] Hydro-Lyase Fatty Acid Biosynthesis | (r)-3-hydroxybutanoyl-[acyl-carrier protein] -> h2o + but-2-enoyl-[acyl-carrier protein] | cytosol | 4.2.1.58 | Fasn | -
EAR40y: enoyl-[acyl-carrier-protein] reductase (NADPH) (n-C4:0) | H+ + NADPH + but-2-enoyl-[acyl-carrier protein] -> NADP+ + butyryl-acp (n-c4:0acp) | cytosol | 2.3.1.86 | Fasn | -
FAS80ACP_L: fatty acid biosynthesis (n-C8:0ACP), lumped reaction | 9 H+ + 6 NADPH + 3 malonyl coa c24h33n7o19p3s + acetyl-acp -> 3 h2o + 3 co2 + 6 NADP+ + 3 CoA + octanoyl-acp | cytosol | - | Fasn | -
FAS100COA: Fatty Acyl Coenzyme A Synthase (N-C10:0CoA) | 3 H+ + 2 NADPH + octenoyl coenzyme a + malonyl coa c24h33n7o19p3s -> h2o + co2 + 2 NADP+ + CoA + decanoyl-coa (n-c10:0coa) | cytosol | 2.3.1.86 | Fasn or ((Fasn and LOC100763438) and Elovl5 and Elovl2) | -
ACOATE100: acyl-CoA thioesterase (C10:0) | h2o + decanoyl-coa (n-c10:0coa) -> H+ + CoA + decanoate (n-c10:0) | cytosol | - | Acot7 or Acot13 or Them4 | -
FACOAL100i: fatty-acid--CoA ligase (n-C10:0) | atp c10h12n5o13p3 + CoA + decanoate (n-c10:0) -> amp c10h12n5o7p + diphosphate + decanoyl-coa (n-c10:0coa) | cytosol | - | Acsl1 or Acsl3 | -
FAS120COA: Fatty-Acyl Coenzyme A Synthase (N-C12:0CoA) | 3 H+ + 2 NADPH + malonyl coa c24h33n7o19p3s + decanoyl-coa (n-c10:0coa) -> h2o + co2 + 2 NADP+ + CoA + dodecanoyl-coa (n-c12:0coa) | cytosol | 2.3.1.86 | Fasn or ((Fasn and LOC100763438) and Elovl5 and Elovl2) | -
FAS80COA_L: Fatty Acyl Coenzyme A Synthase (N-C8:0CoA), Lumped Reaction | 9 H+ + 6 NADPH + acetyl-coa + 3 malonyl coa c24h33n7o19p3s -> 3 h2o + 3 co2 + 6 NADP+ + 3 CoA + octenoyl coenzyme a | cytosol | 2.3.1.86 | Fasn | -
ACOATE80: acyl-CoA thioesterase (C8:0) | h2o + octenoyl coenzyme a -> H+ + CoA + octanoate (n-c8:0) | cytosol | - | Acot7 or Acot13 | -
FACOAL80i: fatty-acid--CoA ligase (octanoate) | atp c10h12n5o13p3 + CoA + octanoate (n-c8:0) -> amp c10h12n5o7p + diphosphate + octenoyl coenzyme a | cytosol | - | LOC100767739 or LOC100767354 or Acsm3 or Acsf2 | -
GapFill-R03778 | acetyl-coa + octenoyl coenzyme a <-> CoA + 3-oxodecanoyl-coa | cytosol | - | Hadhb or Scp2 | -
GapFill-R04743 | NAD+ + (s)-3-hydroxydecanoyl-coa <-> H+ + NADH + 3-oxodecanoyl-coa | cytosol | - | Ehhadh or Hadha or Hadh | -
HMR_2433: Very-Long-Chain 3-Oxoacyl Coenzyme A Synthase | H+ + malonyl coa c24h33n7o19p3s + cis,cis-11,14-eicosadienoyl-coa -> co2 + CoA + 3-oxodocasa-cis,cis-13,16-dienoyl coenzyme a | cytosol | - | Elovl5 or Elovl1 or Elovl4 or Elovl3 or Elovl7 or LOC100763438 or Elovl2 | -
HMR_2434: Very-Long-Chain 3-Oxoacyl Coenzyme A Reductase | H+ + NADPH + 3-oxodocasa-cis,cis-13,16-dienoyl coenzyme a -> NADP+ + (3s)-hydroxy-docasa-cis,cis-13,16-dienoyl coenzyme a | cytosol | - | Hsd17b12 | -
HMR_2435: Very-Long-Chain (3R)-3-Hydroxyacyl Coenzyme A Dehydratase | (3s)-hydroxy-docasa-cis,cis-13,16-dienoyl coenzyme a -> h2o + trans,cis,cis-2,13,16-docasatrienoyl coenzyme a | cytosol | - | Hacd3 or Higd2a or Hacd1 or Hacd4 or Hacd2 | -
HMR_2436: Very-Long-Chain Enoyl Coenzyme A Reductase | H+ + NADPH + trans,cis,cis-2,13,16-docasatrienoyl coenzyme a -> NADP+ + 13z,16z-docosadienoyl coenzyme a | cytosol | - | Tecr or Tecrl | -
HMR_0433: Long-Chain-Fatty-Acid Coenzyme A Ligase | atp c10h12n5o13p3 + CoA + 13z,16z-docosadienoic acid <-> amp c10h12n5o7p + diphosphate + 13z,16z-docosadienoyl coenzyme a | cytosol | - | Acsl4 or Acsbg1 or Acsl3 or Acsbg2 or Slc27a2 or Acsl1 or Acsl6 or Acsl5 | -
HMR_0434: Palmitoyl Coenzyme A Hydrolase | h2o + 13z,16z-docosadienoyl coenzyme a -> H+ + CoA + 13z,16z-docosadienoic acid | cytosol | - | LOC100753222 or LOC100753824 or Acot7 or Baat or LOC100756541 or Them5 or Them4 or LOC100772859 or LOC100773433 or LOC118238884 | -
KAS8: b-ketoacyl synthetase (palmitate, n-C16:0) | 20 H+ + 14 NADPH + acetyl-coa + 7 malonyl coa c24h33n7o19p3s -> 6 h2o + 7 co2 + 14 NADP+ + 8 CoA + hexadecanoate (n-c16:0) | cytosol | 2.3.1.41, 2.3.1.85 | Fasn or (Fasn and LOC100763438) or Elovl5 or Elovl2 | -
RE3103C: RE3103 | H+ + gamma-linolenoyl-coa + malonyl coa c24h33n7o19p3s -> co2 + CoA + 3-oxo-dihomo-gama-linolenoyl-coa | cytosol | - | Elovl4 or LOC100763438 or Elovl5 or Elovl2 | -
RE3161C: RE3161 | H+ + linoleic coenzyme a + malonyl coa c24h33n7o19p3s -> co2 + CoA + 3-oxoeicosa-cis,cis-11,14-dienoyl-coa | cytosol | - | Elovl4 or LOC100763438 or Elovl5 or Elovl2 | -
RE3162C: RE3162 | H+ + NADPH + 3-oxoeicosa-cis,cis-11,14-dienoyl-coa <-> NADP+ + (3s)-hydroxy-eicosa-cis,cis-11,14-dienoyl coenzyme a | cytosol | - | - | -
RE3163C: RE3163 | (3s)-hydroxy-eicosa-cis,cis-11,14-dienoyl coenzyme a <-> h2o + trans,cis,cis-2,11,14-eicosatrienoyl-coa | cytosol | - | - | -
EIC21114TRc: Hydrolysis of Trans, Cis, Cis-2, 11, 14-Eicosatrienoyl Coenzyme A to Trans, Cis, Cis-2, 11, 14-Eicosatrienoic Acid | h2o + trans,cis,cis-2,11,14-eicosatrienoyl-coa -> H+ + CoA + trans,cis,cis-2,11,14-eicosatrienoic acid | cytosol | - | LOC100753824 or Acot7 or Acot11 or Acot13 | -
RE3165C: RE3165 | H+ + dihomo-gamma-linolenyl coenzyme a + malonyl coa c24h33n7o19p3s -> co2 + CoA + 3-oxo-docosa-cis,cis,cis-10,13,16-trienoyl-coa | cytosol | - | Elovl4 or LOC100763438 or Elovl5 or Elovl2 | -
RE3166C: RE3166 | H+ + NADPH + 3-oxo-docosa-cis,cis,cis-10,13,16-trienoyl-coa <-> NADP+ + 3(s)-hydroxy-10,13,16-all-cis-docosatrienoyl-coa | cytosol | - | - | -
RE3167C: RE3167 | 3(s)-hydroxy-10,13,16-all-cis-docosatrienoyl-coa <-> h2o + trans,cis,cis,cis-2,10,13,16-docosatetraenoyl-coa | cytosol | - | - | -
RE3168C: RE3168 | H+ + NADPH + trans,cis,cis,cis-2,10,13,16-docosatetraenoyl-coa <-> NADP+ + cis,cis,cis-10,13,16-docosatrienoyl-coa | cytosol | - | - | -
HMR_0437: Long-Chain-Fatty-Acid Coenzyme A Ligase | atp c10h12n5o13p3 + CoA + 10z,13z,16z-docosatriynoic acid <-> amp c10h12n5o7p + diphosphate + cis,cis,cis-10,13,16-docosatrienoyl-coa | cytosol | - | Acsl4 or Acsbg1 or Acsl3 or Acsbg2 or Slc27a2 or Acsl1 or Acsl6 or Acsl5 | -
HMR_0438: Palmitoyl Coenzyme A Hydrolase | h2o + cis,cis,cis-10,13,16-docosatrienoyl-coa -> H+ + CoA + 10z,13z,16z-docosatriynoic acid | cytosol | - | LOC100753222 or LOC100753824 or Acot7 or Baat or LOC100756541 or Them5 or Them4 or LOC100772859 or LOC100773433 or LOC118238884 | -
ACOAD181n9m: acyl-CoA dehydrogenase (n-9,C18:1) | FAD + 9-octadecenoyl-coa; cis-9-octadecenoyl-coa -> FADH2 + (2E,9Z)-octadecadienoyl-CoA(4-) | mitochondrion | - | Acadl or Acadvl or Acad9 | -
ACOAD183n3m: acyl-CoA dehydrogenase (n-3,C18:3) | FAD -> FADH2 | mitochondrion | - | Acadl or Acadvl or Acad9 | -
ACOAD204n3p: acyl-CoA oxidase (n-3,C20:4) | o2 + eicosatetranoyl-coa; (8z,11z,14z,17z)-eicosatetraenoyl-coa -> hydrogen peroxide + eicosa-2e,8z,11z,14z,17z-pentaenoyl-coa | peroxisome | - | Acox1 | -
3HAD204n3p: 3-hydroxyacyl-CoA dehydratase (n-3,C20:4) | h2o + eicosa-2e,8z,11z,14z,17z-pentaenoyl-coa <-> 3(s)-hydroxy-all-cis-8,11,14,17-eicosatetraenoyl-coa | peroxisome | - | Hsd17b4 or Ehhadh | -
3HDH204n3p: 3-hydroxyacyl-CoA dehydrogenase (n-3,C20:4) | NAD+ + 3(s)-hydroxy-all-cis-8,11,14,17-eicosatetraenoyl-coa -> H+ + NADH + 3-oxo-eicosa-8,11,14,17-all-cis-tetraenoyl-coa | peroxisome | - | Hsd17b4 or Ehhadh | -
ACACT204n3p: acetyl-CoA C-acyltransferase (n-3,C20:4) | CoA + 3-oxo-eicosa-8,11,14,17-all-cis-tetraenoyl-coa -> acetyl-coa + stearidonyl coenzyme a | peroxisome | - | LOC100754813 or LOC100753943 | -
ACOATE184p: peroxisomal acyl-CoA thioesterase (C18:4) | h2o + stearidonyl coenzyme a -> H+ + CoA + stearidonic acid c18:4, n-3 | peroxisome | - | Them5 or LOC100773433 | -
FACOAL184x: fatty-acid--CoA ligase (n-C18:4) | CoA + atp c10h12n5o13p3 + stearidonic acid c18:4, n-3 -> diphosphate + amp c10h12n5o7p + stearidonyl coenzyme a | peroxisome | - | Acsl1 or Acsl3 or Acsl4 or Acsl5 or Acsl6 or Acsbg1 or Acsbg2 or LOC100773414 | -
FAOXC18480x: Beta Oxidation of Long Chain Fatty Acid | 5 h2o + o2 + 5 CoA + 5 NAD+ + stearidonyl coenzyme a -> hydrogen peroxide + 5 H+ + 5 acetyl-coa + 5 NADH + octanoyl-coa (n-c8:0coa) | peroxisome | - | (Acox1 and Hsd17b4 and LOC100754813) or (LOC100754813 and Acox1 and Ehhadh) or (Acox1 and LOC100754813 and Ehhadh) or (Hsd17b4 and LOC100754813 and Acox1) | -
HMR_3094: acyl-CoA oxidase (n-C8:0) | o2 + octanoyl-coa (n-c8:0coa) -> hydrogen peroxide + (2e)-octenoyl coenzyme a | peroxisome | - | Acox1 | -
HMR_3095: 3-hydroxyacyl-CoA dehydratase (n-C8:0) | h2o + (2e)-octenoyl coenzyme a <-> (s)-3-hydroxyoctanoyl-coa | peroxisome | - | Hsd17b4 or Ehhadh | -
HMR_3096: 3-hydroxyacyl-CoA dehydrogenase (n-C8:0) | NAD+ + (s)-3-hydroxyoctanoyl-coa -> H+ + NADH + 3-oxo-octanoyl coenzyme a | peroxisome | - | Hsd17b4 or Ehhadh | -
HMR_3097: acetyl-CoA C-acyltransferase (n-C8:0) | CoA + 3-oxo-octanoyl coenzyme a -> acetyl-coa + hexanoyl-coa (n-c6:0coa) | peroxisome | - | LOC100754813 or LOC100753943 | -
HMR_3098: acyl-CoA oxidase (n-C6:0) | o2 + hexanoyl-coa (n-c6:0coa) -> hydrogen peroxide + trans-hex-2-enoyl-coa | peroxisome | - | Acox1 | -
HMR_3099: 3-hydroxyacyl-CoA dehydratase (n-C6:0) | h2o + trans-hex-2-enoyl-coa <-> (S)-3-Hydroxyhexanoyl-CoA | peroxisome | - | Hsd17b4 or Ehhadh | -
HMR_3100: 3-hydroxyacyl-CoA dehydrogenase (n-C6:0) | NAD+ + (S)-3-Hydroxyhexanoyl-CoA -> H+ + NADH + 3-oxohexanoyl-coa | peroxisome | - | Hsd17b4 or Ehhadh | -
HMR_3101: acetyl-CoA C-acyltransferase (n-C6:0) | CoA + 3-oxohexanoyl-coa -> acetyl-coa + butanoyl-coa | peroxisome | - | LOC100754813 or LOC100753943 | -
HMR_3102: Butanoyl-CoA:oxygen 2-oxidoreductase | o2 + butanoyl-coa -> hydrogen peroxide + crotonoyl-coa | peroxisome | - | Acox1 | -
PTE1x: peroxisomal acyl-CoA thioesterase (C8:0) | h2o + octanoyl-coa (n-c8:0coa) -> H+ + CoA + octanoate (n-c8:0) | peroxisome | - | LOC100761464 or Acot7 or LOC100773433 or LOC100773723 | -
FACOAL80x: fatty-acid--CoA ligase (n-C8:0) | CoA + atp c10h12n5o13p3 + octanoate (n-c8:0) -> diphosphate + amp c10h12n5o7p + octanoyl-coa (n-c8:0coa) | peroxisome | - | LOC100767739 or LOC100767354 or Acsm3 or Acsf2 | -
r0637: Octanoyl-CoA:L-carnitine O-octanoyltransferase EC:2.3.1.137 | l-carnitine + octanoyl-coa (n-c8:0coa) -> CoA + octanoyl carnitine | peroxisome | - | Crot or Crat | -
ACOAD244n6p: acyl-CoA oxidase (n-6,C24:4) | o2 + tetracosatetraenoyl coenzyme a -> hydrogen peroxide + 2-trans-9,12,15,18-all-cis-tetracosapentaenoyl-coa | peroxisome | - | Acox1 | -
3HAD244n6p: 3-hydroxyacyl-CoA dehydratase (n-6,C24:4) | h2o + 2-trans-9,12,15,18-all-cis-tetracosapentaenoyl-coa <-> 3(s)-hydroxy-tetracosa-12,15,18,21-all-cis-tetraenoyl-coa | peroxisome | - | Hsd17b4 or Ehhadh | -
3HDH244n6p: 3-hydroxyacyl-CoA dehydrogenase (n-6,C24:4) | NAD+ + 3(s)-hydroxy-tetracosa-12,15,18,21-all-cis-tetraenoyl-coa -> H+ + NADH + 3-oxo-tetracosa-9,12,15,18-all-cis-tetraenoyl-coa | peroxisome | - | Hsd17b4 or Ehhadh | -
ACACT244n6p: acetyl-CoA C-acyltransferase (n-6,C24:4) | CoA + 3-oxo-tetracosa-9,12,15,18-all-cis-tetraenoyl-coa -> acetyl-coa + adrenyl coenzyme a | peroxisome | - | LOC100754813 or LOC100753943 | -
ACOAD245n6p: acyl-CoA oxidase (n-6,C24:5) | o2 + tetracosapentaenoyl coenzyme a, n-6 -> hydrogen peroxide + (6Z,9Z,12Z,15Z)-tetracosahexaenoyl-CoA | peroxisome | - | Acox1 | -
3HAD245n6p: 3-hydroxyacyl-CoA dehydratase (n-6,C24:5) | h2o + (6Z,9Z,12Z,15Z)-tetracosahexaenoyl-CoA <-> (S)-3-hydroxy-(6Z,9Z,12Z,15Z,18Z)-tetracosapentaenoyl-CoA | peroxisome | - | Hsd17b4 or Ehhadh | -
RE3156X: 3-hydroxyacyl-CoA dehydrogenase (n-6,C24:5) | NAD+ + (S)-3-hydroxy-(6Z,9Z,12Z,15Z,18Z)-tetracosapentaenoyl-CoA -> H+ + NADH + (6Z,9Z,12Z,15Z,18Z)-3-oxotetracosapentaenoyl-CoA(4-) | peroxisome | - | Hsd17b4 or Ehhadh | -
ACACT245n6p: acetyl-CoA C-acyltransferase (n-6,C24:5) | CoA + (6Z,9Z,12Z,15Z,18Z)-3-oxotetracosapentaenoyl-CoA(4-) -> acetyl-coa + docosa-4,7,10,13,16-pentaenoyl coenzyme a | peroxisome | - | LOC100754813 or LOC100753943 | -
ACOAD246n3p: acyl-CoA oxidase (n-3,C24:6) | o2 + tetracosahexaenoyl coenzyme a -> hydrogen peroxide + coa molecule that has a modified version of the same 24-carbon fatty acid, with a hydroxyl group added at the third carbon position | peroxisome | - | Acox1 | -
3HAD246n3p: 3-hydroxyacyl-CoA dehydratase (n-3,C24:6) | h2o + coa molecule that has a modified version of the same 24-carbon fatty acid, with a hydroxyl group added at the third carbon position <-> (3s)-hydroxy-tetracosa-6,9,12,15,18,21-all-cis-hexaenoyl coenzyme a | peroxisome | - | Hsd17b4 or Ehhadh | -
3HDH246n3p: 3-hydroxyacyl-CoA dehydrogenase (n-3,C24:6) | NAD+ + (3s)-hydroxy-tetracosa-6,9,12,15,18,21-all-cis-hexaenoyl coenzyme a -> H+ + NADH + 3-oxo-(6Z,9Z,12Z,15Z,18Z,21Z)-tetracosahexaenoyl-CoA | peroxisome | - | Hsd17b4 or Ehhadh | -
ACACT246n3p: acetyl-CoA C-acyltransferase (n-3,C24:6) | CoA + 3-oxo-(6Z,9Z,12Z,15Z,18Z,21Z)-tetracosahexaenoyl-CoA -> acetyl-coa + cervonyl coenzyme a | peroxisome | - | LOC100754813 or LOC100753943 | -
ACOAD226n3p: acyl-CoA oxidase (n-3,C22:6) | o2 + cervonyl coenzyme a -> hydrogen peroxide + (2E,4Z,7Z,10Z,13Z,16Z,19Z)-docosaheptaenoyl-coenzyme A | peroxisome | - | Acox1 | -
3HAD226n3p: 3-hydroxyacyl-CoA dehydratase (n-3,C22:6) | h2o + (2E,4Z,7Z,10Z,13Z,16Z,19Z)-docosaheptaenoyl-coenzyme A <-> 3(s)-hydroxy-docosa-7,10,13,16-all-cis-tetraenoyl-coa | peroxisome | - | Hsd17b4 or Ehhadh | -
3HDH226n3p: 3-hydroxyacyl-CoA dehydrogenase (n-3,C22:6) | NAD+ + 3(s)-hydroxy-docosa-7,10,13,16-all-cis-tetraenoyl-coa -> H+ + NADH + (7Z,10Z,13Z,16Z)-3-oxodocosatetraenoyl-CoA(4-) | peroxisome | - | Hsd17b4 or Ehhadh | -
ACACT226n3p: acetyl-CoA C-acyltransferase (n-3,C22:6) | CoA + (7Z,10Z,13Z,16Z)-3-oxodocosatetraenoyl-CoA(4-) -> acetyl-coa + timnodonyl coenzyme a | peroxisome | - | LOC100754813 or LOC100753943 | -
ACOAD205n3p: acyl-CoA oxidase (n-3,C20:5) | o2 + timnodonyl coenzyme a -> hydrogen peroxide + (2Z,5Z,8Z,11Z,14Z,17Z)-eicosahexaenoyl-CoA | peroxisome | - | Acox1 | -
3HAD205n3p: 3-hydroxyacyl-CoA dehydratase (n-3,C20:5) | h2o + (2Z,5Z,8Z,11Z,14Z,17Z)-eicosahexaenoyl-CoA <-> (S)-3-hyroxy-(5Z,8Z,11Z,14Z,17Z)-eicosapentaenoyl-CoA | peroxisome | - | Hsd17b4 or Ehhadh | -
3HDH205n3p: 3-hydroxyacyl-CoA dehydrogenase (n-3,C20:5) | NAD+ + (S)-3-hyroxy-(5Z,8Z,11Z,14Z,17Z)-eicosapentaenoyl-CoA -> H+ + NADH + 3-oxo-(5Z,8Z,11Z,14Z,17Z)-eicosapentaenoyl-CoA | peroxisome | - | Hsd17b4 or Ehhadh | -
ACACT205n3p: acetyl-CoA C-acyltransferase (n-3,C20:5) | CoA + 3-oxo-(5Z,8Z,11Z,14Z,17Z)-eicosapentaenoyl-CoA -> acetyl-coa + (3z,6z,9z,12z,15z)-octadecapentaenoyl-coa (c18:5 fatty acyl-coa, derived from c20:5) | peroxisome | - | LOC100754813 or LOC100753943 | -
DDCI185n3p: Dodecenoyl-CoA isomerase (n-3,C18:5) | (2Z,6Z,9Z,12Z,15Z)-octadecapentenoyl-CoA <-> (3z,6z,9z,12z,15z)-octadecapentaenoyl-coa (c18:5 fatty acyl-coa, derived from c20:5) | peroxisome | - | Eci2 or Ehhadh | -
FAOXC185_3Z_6Z_9Z_12Z_15Zx: Beta oxidation of fatty acid | h2o + CoA + NAD+ + (3z,6z,9z,12z,15z)-octadecapentaenoyl-coa (c18:5 fatty acyl-coa, derived from c20:5) -> H+ + acetyl-coa + NADH + (4Z,7Z,10Z,13Z)-hexadecatetraenoyl-CoA | peroxisome | - | Hsd17b4 or (Ehhadh and Scp2) or LOC100753943 or LOC100754813 | -
FAOXC2051843x: Beta Oxidation of Long Chain Fatty Acid | h2o + CoA + NAD+ + timnodonyl coenzyme a -> H+ + acetyl-coa + NADH + stearidonyl coenzyme a | peroxisome | - | (Hsd17b4 or Ehhadh) and (Scp2 or LOC100753943 or LOC100754813) | -
ACOAD260p: acyl-CoA oxidase (n-C26:0) | o2 + hexacosanoyl coa n c260coa c47h82n7o17p3s -> hydrogen peroxide + trans-2,3-dehydrohexacosanoyl-coa | peroxisome | - | Acox1 | -
3HAD260p: 3-hydroxyacyl-CoA dehydratase (n-C26:0) | h2o + trans-2,3-dehydrohexacosanoyl-coa <-> 3-hydroxyhexacosanoyl coa | peroxisome | - | Hsd17b4 or Ehhadh | -
ACACT260p: acetyl-CoA C-acyltransferase (n-C26:0) | CoA + 3-hydroxyhexacosanoyl coa -> acetyl-coa + Lignoceroyl coenzyme A | peroxisome | - | LOC100754813 or LOC100753943 | -
HMR_3062: acyl-CoA oxidase (n-C24:0) | o2 + Lignoceroyl coenzyme A -> hydrogen peroxide + (2e)-tetracosenoyl-coa | peroxisome | - | Acox1 | -
HMR_3063: 3-hydroxyacyl-CoA dehydratase (n-C24:0) | h2o + (2e)-tetracosenoyl-coa <-> 3-hydroxytetracosanoyl-coa | peroxisome | - | Hsd17b4 or Ehhadh | -
HMR_3064: 3-hydroxyacyl-CoA dehydrogenase (n-C24:0) | NAD+ + 3-hydroxytetracosanoyl-coa -> H+ + NADH + 3-oxotetracosanoyl-coa | peroxisome | - | Hsd17b4 or Ehhadh | -
HMR_3065: acetyl-CoA C-acyltransferase (n-C24:0) | CoA + 3-oxotetracosanoyl-coa -> acetyl-coa + docosanoyl coenzyme a | peroxisome | - | LOC100754813 or LOC100753943 | -
HMR_3066: acyl-CoA oxidase (n-C22:0) | o2 + docosanoyl coenzyme a -> hydrogen peroxide + (2e)-docosenoyl coenzyme a | peroxisome | - | Acox1 | -
HMR_3067: 3-hydroxyacyl-CoA dehydratase (n-C22:0) | h2o + (2e)-docosenoyl coenzyme a <-> 3-hydroxydocosanoyl-coa (4-) | peroxisome | - | Hsd17b4 or Ehhadh | -
HMR_3068: 3-hydroxyacyl-CoA dehydrogenase (n-C22:0) | NAD+ + 3-hydroxydocosanoyl-coa (4-) -> H+ + NADH + 3-oxodocosanoyl-coa(4-) | peroxisome | - | Hsd17b4 or Ehhadh | -
HMR_3069: acetyl-CoA C-acyltransferase (n-C22:0) | CoA + 3-oxodocosanoyl-coa(4-) -> acetyl-coa + arachidyl coenzyme a | peroxisome | - | LOC100754813 or LOC100753943 | -
HMR_3070: acyl-CoA oxidase (n-C20:0) | o2 + arachidyl coenzyme a -> hydrogen peroxide + trans-2-icosenoyl-CoA(4-) | peroxisome | - | Acox1 | -
HMR_3071: 3-hydroxyacyl-CoA dehydratase (n-C20:0) | h2o + trans-2-icosenoyl-CoA(4-) <-> 3-hydroxyeicosanoyl-coa (4-) | peroxisome | - | Hsd17b4 or Ehhadh | -
HMR_3072: 3-hydroxyacyl-CoA dehydrogenase (n-C20:0) | NAD+ + 3-hydroxyeicosanoyl-coa (4-) -> H+ + NADH + 3-oxoicosanoyl-coa(4-) | peroxisome | - | Hsd17b4 or Ehhadh | -
HMR_3073: acetyl-CoA C-acyltransferase (n-C20:0) | CoA + 3-oxoicosanoyl-coa(4-) -> acetyl-coa + stearoyl-coa (n-c18:0coa) | peroxisome | - | LOC100754813 or LOC100753943 | -
HMR_3074: acyl-CoA oxidase (n-C18:0) | o2 + stearoyl-coa (n-c18:0coa) -> hydrogen peroxide + trans-octadec-2-enoyl-coa | peroxisome | - | Acox1 | -
ACOATE1812p: peroxisomal acyl-CoA thioesterase (C18:12) | h2o + trans-octadec-2-enoyl-coa -> H+ + CoA + elaidate | peroxisome | - | Them5 or LOC100773433 | -
FACOAL1812x: fatty-acid--CoA ligase (n-C18:13) | CoA + atp c10h12n5o13p3 + elaidate -> diphosphate + amp c10h12n5o7p + trans-octadec-2-enoyl-coa | peroxisome | - | Acsl1 or Acsl3 or Acsl4 or Acsl5 or Acsl6 or Acsbg1 or Acsbg2 or LOC100773414 | -
HMR_3075: 3-hydroxyacyl-CoA dehydratase (n-C18:0) | h2o + trans-octadec-2-enoyl-coa <-> 3-hydroxyoctadecanoyl-coa(4-) | peroxisome | - | Hsd17b4 or Ehhadh | -
HMR_3076: 3-hydroxyacyl-CoA dehydrogenase (n-C18:0) | NAD+ + 3-hydroxyoctadecanoyl-coa(4-) -> H+ + NADH + 3-oxooctadecanoyl-coa(4-) | peroxisome | - | Hsd17b4 or Ehhadh | -
ACACT8p: acetyl-CoA C-acyltransferase (n-C18:0) | CoA + 3-oxooctadecanoyl-coa(4-) -> acetyl-coa + palmitoyl-coa (n-c16:0coa) | peroxisome | - | LOC100754813 or LOC100753943 | -
PTE2x: peroxisomal acyl-CoA thioesterase (C16:0) | h2o + palmitoyl-coa (n-c16:0coa) -> H+ + CoA + hexadecanoate (n-c16:0) | peroxisome | 3.1.2.2, 3.1.2.22 | LOC100761464 or LOC100772859 or LOC100773723 or LOC100753522 or LOC100753222 or Ppt1 or Ppt2 | -
FACOAL160x: fatty-acid--CoA ligase (n-C16:0) | CoA + atp c10h12n5o13p3 + hexadecanoate (n-c16:0) -> diphosphate + amp c10h12n5o7p + palmitoyl-coa (n-c16:0coa) | peroxisome | - | Acsl1 or Acsl3 or Acsbg1 or Acsl4 or Acsl6 or LOC100772169 or Acsbg2 or Acsl5 or LOC100773414 or Slc27a3 | -
RE0344X: peroxisomal acyl-CoA thioesterase (C18:0) | h2o + stearoyl-coa (n-c18:0coa) -> H+ + CoA + octadecanoate (n-c18:0) | peroxisome | - | LOC100761464 or LOC100772859 or LOC100773723 or LOC100753522 or LOC100773433 or Baat | -
FACOAL180x: fatty-acid--CoA ligase (n-C18:0) | CoA + atp c10h12n5o13p3 + octadecanoate (n-c18:0) -> diphosphate + amp c10h12n5o7p + stearoyl-coa (n-c18:0coa) | peroxisome | - | Acsl1 or Acsl3 or Acsl4 or Acsl5 or Acsl6 or Acsbg1 or Acsbg2 or LOC100773414 | -
RE0577X: peroxisomal acyl-CoA thioesterase (C20:0) | h2o + arachidyl coenzyme a -> H+ + CoA + arachidate | peroxisome | - | LOC100761464 or LOC100772859 or LOC100773723 or LOC100753522 or Ppt1 or LOC100773433 | -
FACOAL200x: fatty-acid--CoA ligase (n-C20:0) | CoA + atp c10h12n5o13p3 + arachidate -> diphosphate + amp c10h12n5o7p + arachidyl coenzyme a | peroxisome | - | Acsl1 or Acsl3 or Acsl4 or Acsl5 or Acsl6 or Acsbg2 or LOC100773414 | -
RE0578X: peroxisomal acyl-CoA thioesterase (C22:0) | h2o + docosanoyl coenzyme a -> H+ + CoA + behenate, docosanoate | peroxisome | - | LOC100761464 or LOC100772859 or LOC100773723 or LOC100753522 or LOC100773433 or Baat | -
FACOAL220x: fatty-acid--CoA ligase (n-C22:0) | CoA + atp c10h12n5o13p3 + behenate, docosanoate -> diphosphate + amp c10h12n5o7p + docosanoyl coenzyme a | peroxisome | - | Acsl1 or Acsl3 or Slc27a2 or Slc27a2 or Acsl4 or Acsl6 or LOC100772169 or Acsbg2 or Acsl5 or LOC100773414 | -
RE0579X: peroxisomal acyl-CoA thioesterase (C24:0) | h2o + Lignoceroyl coenzyme A -> H+ + CoA + lignocerate; tetracosanoic acid | peroxisome | - | LOC100761464 or LOC100772859 or LOC100773723 or LOC100753522 or LOC100773433 or Baat | -
FACOAL240x: fatty-acid--CoA ligase (n-C24:0) | CoA + atp c10h12n5o13p3 + lignocerate; tetracosanoic acid -> diphosphate + amp c10h12n5o7p + Lignoceroyl coenzyme A | peroxisome | - | Acsf3 or Slc27a1 or Acsbg2 or LOC100773414 or Slc27a2 or Slc27a3 or Slc27a4 or Slc27a5 or Slc27a6 | -
ACOATE181: acyl-coenzyme A thioesterase (n-C18:1CoA) | h2o + 9-octadecenoyl-coa; cis-9-octadecenoyl-coa -> H+ + CoA + octadecenoate (n-c18:1) | cytosol | - | Acot7 or Acot11 or Acot13 or Acot12 or Them4 | -
FACOAL181i: C181 fatty acid activation | atp c10h12n5o13p3 + CoA + octadecenoate (n-c18:1) -> amp c10h12n5o7p + diphosphate + octadecenoyl-coa (n-c18:1coa) | cytosol | - | Acsl1 or Acsl3 or Acsbg1 or Acsl4 or Acsl6 or LOC100772169 or Acsbg2 or Acsl5 or LOC100773414 or Slc27a3 | -